Beta-alanine metabolism in Sarcina nov ERR1204026
Subsystem of AGORA2 Sarcina nov ERR1204026, a genome-scale metabolic model of Sarcina nov ERR1204026, version 2.01. It holds 3 reactions and 1 gene.

1. Aminobutyraldehyde Dehydrogenase, EC 1.2.1.-, 1.2.1.19, 1.2.1.3
   4-Aminobutanal + H2O + NAD+ => 4-Aminobutanoate + 2 H+ + NADH  (cytosol)
   Genes: ERR1204026.contigs.RAST.CDS.892
   Rhea 19108; KEGG R02549; MetaNetX MNXR95191

2. 4-Aminobutyraldehyde:nad[c]+ oxidoreductase, EC 1.2.1.3
   4-Aminobutanal + H2O + NADP+ <=> 4-Aminobutanoate + 2 H+ + NADPH  (cytosol)
   Genes: ERR1204026.contigs.RAST.CDS.892
   MetaNetX MNXR14923

3. Beta-Aminopropion Aldehyde:NAD+ Oxidoreductase
   beta-Aminopropion aldehyde + H2O + NAD+ => beta-alanine + 2 H+ + NADH  (cytosol)
   Genes: ERR1204026.contigs.RAST.CDS.892
   MetaNetX MNXR95891